Ustilago Maydis Genome-Scale Metabolic Model (iAMB-RWTH-Aachen/Ustilago_maydis-GEM): 10-trans-heptadecenoyl-CoA degradation (MFE-dependent, yeast)
Organism: Mycosarcoma maydis
4 reactions and 6 genes.

1. RXN-14791, EC 4.2.1.119
   2-trans, 4-trans-undecadienoyl-CoA + H2O → 3-hydroxy, 4-trans-undecenoyl-CoA  (cytoplasm)
   Genes: um10038

2. RXN-14792, EC 1.1.1.-
   3-hydroxy, 4-trans-undecenoyl-CoA + NAD+ → 4-trans-3-oxo-undecenoyl-CoA + NADH + H+  (cytoplasm)
   Genes: um10825

3. RXN-14793, EC 2.3.1.16
   4-trans-3-oxo-undecenoyl-CoA + CoA → 2-trans-nonenoyl-CoA + acetyl-CoA  (cytoplasm)
   Genes: (um01090) or (um02715) or (um03298) or (um01843)

4. RXN-14794, EC 4.2.1.119
   2-trans-nonenoyl-CoA + H2O → 3-hydroxy-nonanoyl-CoA  (cytoplasm)
   Genes: um10038

Genes: um10038, um10825, um01090, um02715, um03298, um01843